Lactobacillus reuteri MM2-3 (opencobra/cobratoolbox): Nitrogen metabolism
Organism: Limosilactobacillus reuteri MM2-3
3 reactions and 4 genes.

reaction | equation | compartment | EC | gene rule | PMID
CBMTHL2: carbamate hydro-lyase | Carbamate + 2 H+ <=> CO2 + Ammonium | cytosol | - | - | -
NO3R1: Nitrate reductase (Ubiquinol-8) | 2 H+ [cytosol] + Nitrate [cytosol] + Ubiquinol-8 [cytosol] => H2O [cytosol] + 2 H+ [extracellular space] + Nitrite [cytosol] + Ubiquinone-8 [cytosol] | several | - | 585517.3.peg.908 and 585517.3.peg.909 and 585517.3.peg.910 and 585517.3.peg.911 | -
NO3R2: Nitrate reductase (Menaquinol-8) | 2 H+ [cytosol] + Menaquinol 8 [cytosol] + Nitrate [cytosol] => H2O [cytosol] + 2 H+ [extracellular space] + Menaquinone 8 [cytosol] + Nitrite [cytosol] | several | - | 585517.3.peg.908 and 585517.3.peg.909 and 585517.3.peg.910 and 585517.3.peg.911 | -